Glutamicibacter_sp_S15_bc15_testmultiplegenomes (TheMEMOLab/SalmonMicrobialGenomeAtlas_SMGA): Glycine, serine and threonine metabolism
Organism: an organism or community that the file does not name
29 reactions and 48 genes.
The model file names no subsystems; reactions are grouped by the subsystem or pathway that their identifiers have in BiGG, VMH, KEGG or MetaCyc, so a group may be only a fragment of its pathway.

1. ATP L aspartate 4 phosphotransferase, EC 2.7.2.4
   ATP + L-Aspartate <-> ADP + 4-Phospho-L-aspartate  (cytosol)
   Genes: Glutamicibacter_sp._S15_bc15__testmultiplegenomes.RAST.CDS.847

2. L Aspartate 4 semialdehyde NADP plus oxidoreductase phosphorylating, EC 1.2.1.11
   H+ + NADPH + 4-Phospho-L-aspartate -> Phosphate + NADP+ + L-Aspartate 4-semialdehyde  (cytosol)
   Genes: Glutamicibacter_sp._S15_bc15__testmultiplegenomes.RAST.CDS.3275

3. L Homoserine NAD plus oxidoreductase, EC 1.1.1.3
   NAD+ + L-Homoserine <-> H+ + NADH + L-Aspartate 4-semialdehyde  (cytosol)
   Genes: Glutamicibacter_sp._S15_bc15__testmultiplegenomes.RAST.CDS.1928

4. L homoserine NADP plus oxidoreductase, EC 1.1.1.3
   NADP+ + L-Homoserine <-> H+ + NADPH + L-Aspartate 4-semialdehyde  (cytosol)
   Genes: Glutamicibacter_sp._S15_bc15__testmultiplegenomes.RAST.CDS.1928

5. O phospho L serine phosphohydrolase, EC 3.1.3.3
   H2O + O-Phospho-L-serine -> Phosphate + L-Serine  (cytosol)
   Genes: Glutamicibacter_sp._S15_bc15__testmultiplegenomes.RAST.CDS.3358 or Glutamicibacter_sp._S15_bc15__testmultiplegenomes.RAST.CDS.2333

6. L serine ammonia lyase, EC 4.2.1.13, 4.3.1.17, 4.3.1.19
   L-Serine -> Ammonium + Pyruvate  (cytosol)
   Genes: (Glutamicibacter_sp._S15_bc15__testmultiplegenomes.RAST.CDS.3511 and Glutamicibacter_sp._S15_bc15__testmultiplegenomes.RAST.CDS.3511) or Glutamicibacter_sp._S15_bc15__testmultiplegenomes.RAST.CDS.1285

7. L Serine pyruvate aminotransferase, EC 2.6.1.51
   Pyruvate + L-Serine <-> L-Alanine + Hydroxypyruvate  (cytosol)
   Genes: Glutamicibacter_sp._S15_bc15__testmultiplegenomes.RAST.CDS.1674

8. 5 10 Methylenetetrahydrofolate glycine hydroxymethyltransferase, EC 2.1.2.1
   H2O + Glycine + 5,10-Methylenetetrahydrofolate <-> L-Serine + 5,6,7,8-Tetrahydrofolate  (cytosol)
   Genes: Glutamicibacter_sp._S15_bc15__testmultiplegenomes.RAST.CDS.3621 or Glutamicibacter_sp._S15_bc15__testmultiplegenomes.RAST.CDS.3512

9. L serine hydro lyase adding 1 C indol 3 ylglycerol 3 phosphate L tryptophan and glyceraldehyde 3 phosphate forming, EC 4.2.1.20
   L-Serine + C'-(3-Indolyl)-glycerol 3-phosphate -> H2O + L-Tryptophan + Glyceraldehyde 3-phosphate  (cytosol)
   Genes: Glutamicibacter_sp._S15_bc15__testmultiplegenomes.RAST.CDS.2829 and (Glutamicibacter_sp._S15_bc15__testmultiplegenomes.RAST.CDS.2831 or Glutamicibacter_sp._S15_bc15__testmultiplegenomes.RAST.CDS.2830)

10. L serine hydro lyase adding homocysteine L cystathionine forming, EC 4.2.1.22
   L-Serine + L-Homocysteine <-> H2O + L-Cystathionine  (cytosol)
   Genes: Glutamicibacter_sp._S15_bc15__testmultiplegenomes.RAST.CDS.3288

11. L cystathionine cysteine lyase deaminating 2 oxobutanoate forming, EC 4.4.1.1
   H2O + L-Cystathionine -> Ammonium + L-Cysteine + 2-Oxobutanoate  (cytosol)
   Genes: Glutamicibacter_sp._S15_bc15__testmultiplegenomes.RAST.CDS.1229 or Glutamicibacter_sp._S15_bc15__testmultiplegenomes.RAST.CDS.3287

12. S aminomethyldihydrolipoylprotein 6S tetrahydrofolate aminomethyltransferase ammonia forming, EC 2.1.2.10
   5,6,7,8-Tetrahydrofolate + S Aminomethyldihydrolipoylprotein -> Ammonium + 5,10-Methylenetetrahydrofolate + Dihydrolipolprotein  (cytosol)
   Genes: Glutamicibacter_sp._S15_bc15__testmultiplegenomes.RAST.CDS.3514 and Glutamicibacter_sp._S15_bc15__testmultiplegenomes.RAST.CDS.3513

13. dihydrolipoylprotein NAD plus oxidoreductase, EC 1.8.1.4
   NAD+ + Dihydrolipolprotein <-> H+ + NADH + Lipoylprotein  (cytosol)
   Genes: Glutamicibacter_sp._S15_bc15__testmultiplegenomes.RAST.CDS.1356

14. glycine lipoylprotein oxidoreductase decarboxylating and acceptor aminomethylating, EC 1.4.4.2
   H+ + Glycine + Lipoylprotein -> CO2 + S Aminomethyldihydrolipoylprotein  (cytosol)
   Genes: Glutamicibacter_sp._S15_bc15__testmultiplegenomes.RAST.CDS.3515

15. sarcosine oxygen oxidoreductase demethylating, EC 1.5.3.1
   H2O + O2 + Sarcosine -> Hydrogen peroxide + Glycine + Formaldehyde  (cytosol)
   Genes: Glutamicibacter_sp._S15_bc15__testmultiplegenomes.RAST.CDS.3619 or Glutamicibacter_sp._S15_bc15__testmultiplegenomes.RAST.CDS.3895 or (Glutamicibacter_sp._S15_bc15__testmultiplegenomes.RAST.CDS.3620 and Glutamicibacter_sp._S15_bc15__testmultiplegenomes.RAST.CDS.3618) or Glutamicibacter_sp._S15_bc15__testmultiplegenomes.RAST.CDS.3617

16. glycine oxygen oxidoreductase deaminating, EC 1.4.3.19, 1.4.3.2, 1.4.3.3
   H2O + O2 + Glycine -> Ammonium + Hydrogen peroxide + Glyoxylate  (cytosol)
   Genes: Glutamicibacter_sp._S15_bc15__testmultiplegenomes.RAST.CDS.3080 or (Glutamicibacter_sp._S15_bc15__testmultiplegenomes.RAST.CDS.2770 or Glutamicibacter_sp._S15_bc15__testmultiplegenomes.RAST.CDS.2771)

17. Acetyl CoA glycine C acetyltransferase, EC 2.3.1.29
   Acetyl-CoA + Glycine -> CoA + L-2-Amino-3-oxobutanoate  (cytosol)
   Genes: Glutamicibacter_sp._S15_bc15__testmultiplegenomes.RAST.CDS.1425

18. L threonine NAD plus oxidoreductase, EC 1.1.1.103
   NAD+ + L-Threonine <-> H+ + NADH + L-2-Amino-3-oxobutanoate  (cytosol)
   Genes: Glutamicibacter_sp._S15_bc15__testmultiplegenomes.RAST.CDS.1424

19. L threonine acetaldehyde lyase glycine forming, EC 4.1.2.5
   L-Threonine <-> Acetaldehyde + Glycine  (cytosol)
   Genes: Glutamicibacter_sp._S15_bc15__testmultiplegenomes.RAST.CDS.2867

20. L Allothreonine acetaldehyde lyase, EC 4.1.2.48, 4.1.2.49, 4.1.2.5
   L-Allo-threonine <-> Acetaldehyde + Glycine  (cytosol)
   Genes: Glutamicibacter_sp._S15_bc15__testmultiplegenomes.RAST.CDS.2867

21. succinyl CoA glycine C succinyltransferase decarboxylating, EC 2.3.1.37
   H+ + Glycine + Succinyl-CoA -> CO2 + 5-Amino-4-oxopentanoate + CoA  (cytosol)
   Genes: unknown gene

22. ATP R glycerate 3 phosphotransferase, EC 2.7.1.31
   ATP + glyc_R -> H+ + ADP + 3-Phospho-D-glycerate  (cytosol)
   Genes: Glutamicibacter_sp._S15_bc15__testmultiplegenomes.RAST.CDS.1560 or Glutamicibacter_sp._S15_bc15__testmultiplegenomes.RAST.CDS.334

23. 3 Phospho D glycerate NAD plus 2 oxidoreductase, EC 1.1.1.95
   NAD+ + 3-Phospho-D-glycerate <-> H+ + NADH + 3-Phosphohydroxypyruvate  (cytosol)
   Genes: Glutamicibacter_sp._S15_bc15__testmultiplegenomes.RAST.CDS.912 or Glutamicibacter_sp._S15_bc15__testmultiplegenomes.RAST.CDS.1199 or Glutamicibacter_sp._S15_bc15__testmultiplegenomes.RAST.CDS.2138 or Glutamicibacter_sp._S15_bc15__testmultiplegenomes.RAST.CDS.2013 or Glutamicibacter_sp._S15_bc15__testmultiplegenomes.RAST.CDS.2080

24. 3 Phosphoserine 2 oxoglutarate aminotransferase, EC 2.6.1.52
   2-Oxoglutarate + O-Phospho-L-serine <-> L-Glutamate + 3-Phosphohydroxypyruvate  (cytosol)
   Genes: Glutamicibacter_sp._S15_bc15__testmultiplegenomes.RAST.CDS.1096

25. ATP L homoserine O phosphotransferase, EC 2.7.1.39
   ATP + L-Homoserine -> H+ + ADP + O-Phospho-L-homoserine  (cytosol)
   Genes: Glutamicibacter_sp._S15_bc15__testmultiplegenomes.RAST.CDS.1930

26. O phospho L homoserine phosphate lyase adding waterL threonine forming, EC 4.2.3.1, 4.2.99.2
   H2O + O-Phospho-L-homoserine -> Phosphate + L-Threonine  (cytosol)
   Genes: Glutamicibacter_sp._S15_bc15__testmultiplegenomes.RAST.CDS.1929

27. L threonine ammonia lyase 2 oxobutanoate forming, EC 4.3.1.19
   L-Threonine -> Ammonium + 2-Oxobutanoate  (cytosol)
   Genes: Glutamicibacter_sp._S15_bc15__testmultiplegenomes.RAST.CDS.1285

28. aminoacetone oxygen oxidoreductasedeaminating, EC 1.4.3.21, 1.4.3.4
   H2O + O2 + Aminoacetone -> Ammonium + Hydrogen peroxide + Methylglyoxal  (cytosol)
   Genes: Glutamicibacter_sp._S15_bc15__testmultiplegenomes.RAST.CDS.73 or Glutamicibacter_sp._S15_bc15__testmultiplegenomes.RAST.CDS.3499

29. R08557, EC 1.1.1.1
   NAD+ + Choline <-> H+ + NADH + Betaine aldehyde  (cytosol)
   Genes: Glutamicibacter_sp._S15_bc15__testmultiplegenomes.RAST.CDS.648 or Glutamicibacter_sp._S15_bc15__testmultiplegenomes.RAST.CDS.315 or Glutamicibacter_sp._S15_bc15__testmultiplegenomes.RAST.CDS.1696 or Glutamicibacter_sp._S15_bc15__testmultiplegenomes.RAST.CDS.3605 or Glutamicibacter_sp._S15_bc15__testmultiplegenomes.RAST.CDS.312

Genes: Glutamicibacter_sp._S15_bc15__testmultiplegenomes.RAST.CDS.3511, Glutamicibacter_sp._S15_bc15__testmultiplegenomes.RAST.CDS.1285, Glutamicibacter_sp._S15_bc15__testmultiplegenomes.RAST.CDS.3080, Glutamicibacter_sp._S15_bc15__testmultiplegenomes.RAST.CDS.2770, Glutamicibacter_sp._S15_bc15__testmultiplegenomes.RAST.CDS.2771, Glutamicibacter_sp._S15_bc15__testmultiplegenomes.RAST.CDS.1425, Glutamicibacter_sp._S15_bc15__testmultiplegenomes.RAST.CDS.847, Glutamicibacter_sp._S15_bc15__testmultiplegenomes.RAST.CDS.3358, Glutamicibacter_sp._S15_bc15__testmultiplegenomes.RAST.CDS.2333, Glutamicibacter_sp._S15_bc15__testmultiplegenomes.RAST.CDS.1674, Glutamicibacter_sp._S15_bc15__testmultiplegenomes.RAST.CDS.3619, Glutamicibacter_sp._S15_bc15__testmultiplegenomes.RAST.CDS.3895, Glutamicibacter_sp._S15_bc15__testmultiplegenomes.RAST.CDS.3620, Glutamicibacter_sp._S15_bc15__testmultiplegenomes.RAST.CDS.3618, Glutamicibacter_sp._S15_bc15__testmultiplegenomes.RAST.CDS.3617, Glutamicibacter_sp._S15_bc15__testmultiplegenomes.RAST.CDS.2867, Glutamicibacter_sp._S15_bc15__testmultiplegenomes.RAST.CDS.3621, Glutamicibacter_sp._S15_bc15__testmultiplegenomes.RAST.CDS.3512, Glutamicibacter_sp._S15_bc15__testmultiplegenomes.RAST.CDS.1229, Glutamicibacter_sp._S15_bc15__testmultiplegenomes.RAST.CDS.3287, Glutamicibacter_sp._S15_bc15__testmultiplegenomes.RAST.CDS.1424, Glutamicibacter_sp._S15_bc15__testmultiplegenomes.RAST.CDS.1929, Glutamicibacter_sp._S15_bc15__testmultiplegenomes.RAST.CDS.912, Glutamicibacter_sp._S15_bc15__testmultiplegenomes.RAST.CDS.1199, Glutamicibacter_sp._S15_bc15__testmultiplegenomes.RAST.CDS.2138, Glutamicibacter_sp._S15_bc15__testmultiplegenomes.RAST.CDS.2013, Glutamicibacter_sp._S15_bc15__testmultiplegenomes.RAST.CDS.2080, Glutamicibacter_sp._S15_bc15__testmultiplegenomes.RAST.CDS.1560, Glutamicibacter_sp._S15_bc15__testmultiplegenomes.RAST.CDS.334, Glutamicibacter_sp._S15_bc15__testmultiplegenomes.RAST.CDS.1930, Glutamicibacter_sp._S15_bc15__testmultiplegenomes.RAST.CDS.1928, Glutamicibacter_sp._S15_bc15__testmultiplegenomes.RAST.CDS.3275, Glutamicibacter_sp._S15_bc15__testmultiplegenomes.RAST.CDS.73, Glutamicibacter_sp._S15_bc15__testmultiplegenomes.RAST.CDS.3499, Glutamicibacter_sp._S15_bc15__testmultiplegenomes.RAST.CDS.2829, Glutamicibacter_sp._S15_bc15__testmultiplegenomes.RAST.CDS.2831, Glutamicibacter_sp._S15_bc15__testmultiplegenomes.RAST.CDS.2830, Glutamicibacter_sp._S15_bc15__testmultiplegenomes.RAST.CDS.1096, Glutamicibacter_sp._S15_bc15__testmultiplegenomes.RAST.CDS.3515, Glutamicibacter_sp._S15_bc15__testmultiplegenomes.RAST.CDS.1356, Glutamicibacter_sp._S15_bc15__testmultiplegenomes.RAST.CDS.3514, Glutamicibacter_sp._S15_bc15__testmultiplegenomes.RAST.CDS.3513, Glutamicibacter_sp._S15_bc15__testmultiplegenomes.RAST.CDS.648, Glutamicibacter_sp._S15_bc15__testmultiplegenomes.RAST.CDS.315, Glutamicibacter_sp._S15_bc15__testmultiplegenomes.RAST.CDS.1696, Glutamicibacter_sp._S15_bc15__testmultiplegenomes.RAST.CDS.3605, Glutamicibacter_sp._S15_bc15__testmultiplegenomes.RAST.CDS.312, Glutamicibacter_sp._S15_bc15__testmultiplegenomes.RAST.CDS.3288